Cardiolipin Biosynthesis CL(14:0/18:1(11Z)/18:3(6Z,9Z,12Z)/20:3(5Z,8Z,11Z)) (SMP0083157, PW084175)

Organism: Caenorhabditis elegans
Category: Metabolic

Reactions:
1. NADH + Dihydroxyacetone phosphate + Hydrogen Ion => NAD + Glycerol 3-phosphate; enzyme: Glycerol-3-phosphate dehydrogenase [NAD(+)], cytoplasmic (gpdh-2)
2. Tetradecanoyl-CoA + Glycerol 3-phosphate => Coenzyme A + LPA(14:0/0:0); enzyme: Probable glycerol-3-phosphate acyltransferase, mitochondrial (acl-6)
3. LPA(14:0/0:0) + cis-Vaccenoyl-CoA => Coenzyme A + PA(14:0/18:1(11Z)); enzyme: Putative 1-acyl-sn-glycerol-3-phosphate acyltransferase acl-1 (acl-1)
4. Transport: PA(14:0/18:1(11Z)) [Mitochondrial Outer Membrane] => PA(14:0/18:1(11Z)) [Mitochondrial Inner Membrane]
5. Cytidine triphosphate + PA(14:0/18:1(11Z)) => CDP-DG(14:0/18:1(11Z)) + Pyrophosphate; enzyme: Phosphatidate cytidylyltransferase (cdgs-1); EC 2.7.7.41
6. CDP-DG(14:0/18:1(11Z)) + Glycerol 3-phosphate => Cytidine monophosphate + PGP(14:0/18:1(11Z)); enzyme: CDP-diacylglycerol--glycerol-3-phosphate 3-phosphatidyltransferase (pgs-1); EC 2.7.8.5
7. Water + PGP(14:0/18:1(11Z)) => Phosphate + PG(14:0/18:1(11Z)); enzyme: Uncharacterized protein (F13D11.3)
8. CDP-DG(18:3(6Z,9Z,12Z)/20:3(5Z,8Z,11Z)) + PG(14:0/18:1(11Z)) => Cytidine monophosphate + CL(14:0/18:1(11Z)/18:3(6Z,9Z,12Z)/20:3(5Z,8Z,11Z)); enzyme: Probable cardiolipin synthase (CMP-forming) (crls-1)

Linked pathways:
Glycolysis via Dihydroxyacetone phosphate

Proteins:
Probable glycerol-3-phosphate dehydrogenase 2 (gpdh-2, P34517); Probable cardiolipin synthase (CMP-forming) (crls-1, O01916); Uncharacterized protein (F13D11.3, Q19388); CDP-diacylglycerol--glycerol-3-phosphate 3-phosphatidyltransferase (pgs-1, Q9BL79); Phosphatidate cytidylyltransferase (cdgs-1, P53439); Putative 1-acyl-sn-glycerol-3-phosphate acyltransferase acl-1 (acl-1, Q93841); Probable glycerol-3-phosphate acyltransferase, mitochondrial (acl-6, Q22949)

Metabolites:
CDP-DG(14:0/18:1(11Z)); CDP-DG(18:3(6Z,9Z,12Z)/20:3(5Z,8Z,11Z)); CL(14:0/18:1(11Z)/18:3(6Z,9Z,12Z)/20:3(5Z,8Z,11Z)); Coenzyme A; Cytidine monophosphate; Cytidine triphosphate; Dihydroxyacetone phosphate; Glycerol 3-phosphate; Hydrogen Ion; LPA(14:0/0:0); NAD; NADH; PA(14:0/18:1(11Z)); PG(14:0/18:1(11Z)); PGP(14:0/18:1(11Z)); Phosphate; Pyrophosphate; Tetradecanoyl-CoA; Water; cis-Vaccenoyl-CoA

Summary:
Cardiolipin (CL) is an important component of the inner mitochondrial membrane where it constitutes about 20% of the total lipid composition. It is essential for the optimal function of numerous enzymes that are involved in mitochondrial energy metabolism (Wikipedia). Cardiolipin biosynthesis occurs mainly in the mitochondria, but there also exists an alternative synthesis route for CDP-diacylglycerol that takes place in the endoplasmic reticulum. This second route may supplement this pathway. All membrane-localized enzymes are coloured dark green in the image. First, dihydroxyacetone phosphate (or glycerone phosphate) from glycolysis is used by the cytosolic enzyme glycerol-3-phosphate dehydrogenase [NAD(+)] to synthesize sn-glycerol 3-phosphate. Second, the mitochondrial outer membrane enzyme glycerol-3-phosphate acyltransferase esterifies an acyl-group to the sn-1 position of sn-glycerol 3-phosphate to form 1-acyl-sn-glycerol 3-phosphate (lysophosphatidic acid or LPA). Third, the enzyme 1-acyl-sn-glycerol-3-phosphate acyltransferase converts LPA into phosphatidic acid (PA or 1,2-diacyl-sn-glycerol 3-phosphate) by esterifying an acyl-group to the sn-2 position of the glycerol backbone. PA is then transferred to the inner mitochondrial membrane to continue cardiolipin synthesis. Fourth, magnesium-dependent phosphatidate cytidylyltransferase catalyzes the conversion of PA into CDP-diacylglycerol. Fifth, CDP-diacylglycerol--glycerol-3-phosphate 3-phosphatidyltransferase synthesizes phosphatidylglycerophosphate (PGP). Sixth, phosphatidylglycerophosphatase and protein-tyrosine phosphatase dephosphorylates PGP to form phosphatidylglycerol (PG). Last, cardiolipin synthase catalyzes the synthesis of cardiolipin by transferring a phosphatidyl group from a second CDP-diacylglycerol to PG.